De Novo Triacylglycerol Biosynthesis TG(8:0/10:0/i-17:0) (SMP0037161, PW038064)

Organism: Homo sapiens
Category: Metabolic

Summary:
A triglyceride (TG, triacylglycerol, TAG, or triacylglyceride) is an ester derived from glycerol and three fatty acids. Triglycerides are the main constituents of body fat in humans and other animals, as well as vegetable fat. They are also present in the blood to enable the bidirectional transference of adipose fat and blood glucose from the liver, and are a major component of human skin oils. (Wikipedia) De novo biosynthesis of triglycerides is also known as the phosphatidic acid pathway, and it is mainly associated with the liver and adipose tissue. All membrane-localized enzymes are coloured dark green in the image. First, dihydroxyacetone phosphate (or glycerone phosphate) from glycolysis is used by the cytosolic enzyme glycerol-3-phosphate dehydrogenase [NAD(+)] to synthesize sn-glycerol 3-phosphate. Second, the mitochondrial outer membrane enzyme glycerol-3-phosphate acyltransferase esterifies an acyl-group to the sn-1 position of sn-glycerol 3-phosphate to form 1-acyl-sn-glycerol 3-phosphate (lysophosphatidic acid or LPA). The next three steps are localized to the endoplasmic reticulum membrane. The enzyme 1-acyl-sn-glycerol-3-phosphate acyltransferase converts LPA into phosphatidic acid (1,2-diacyl-sn-glycerol 3-phosphate) by esterifying an acyl-group to the sn-2 position of the glycerol backbone. Next, magnesium-dependent phosphatidate phosphatase catalyzes the conversion of phosphatidic acid into diacylglycerol. Last, the enzyme diacylglycerol O-acyltransferase synthesizes triacylglycerol from diacylglycerol and a fatty acyl-CoA.

Reactions and transport:
1. NADH + Dihydroxyacetone phosphate + Hydrogen Ion => NAD + Glycerol 3-phosphate; enzyme: Glycerol-3-phosphate dehydrogenase [NAD(+)], cytoplasmic (GPD1)
2. Octanoyl-CoA + Glycerol 3-phosphate => Coenzyme A + LPA(8:0/0:0); enzyme: Glycerol-3-phosphate acyltransferase 1, mitochondrial (GPAM)
3. LPA(8:0/0:0) + Decanoyl-CoA => Coenzyme A + PA(8:0/10:0); enzyme: 1-acyl-sn-glycerol-3-phosphate acyltransferase alpha (AGPAT1)
4. Water + PA(8:0/10:0) => Phosphate + DG(8:0/10:0/0:0); enzyme: Phosphatidate phosphatase LPIN1 (LPIN1)
5. Isoheptadecanoyl-CoA + DG(8:0/10:0/0:0) => Coenzyme A + TG(8:0/10:0/i-17:0); enzyme: Diacylglycerol O-acyltransferase 1 (DGAT1)

Linked pathways:
Glycolysis via Dihydroxyacetone phosphate

Proteins:
Glycerol-3-phosphate acyltransferase 1, mitochondrial (GPAM, Q9HCL2); Glycerol-3-phosphate dehydrogenase [NAD(+)], cytoplasmic (GPD1, P21695); 1-acyl-sn-glycerol-3-phosphate acyltransferase alpha (AGPAT1, Q99943); Diacylglycerol O-acyltransferase 1 (DGAT1, O75907); Phosphatidate phosphatase LPIN1 (LPIN1, Q14693)

Metabolites:
Coenzyme A; DG(8:0/10:0/0:0); Decanoyl-CoA; Dihydroxyacetone phosphate; Glycerol 3-phosphate; Hydrogen Ion; Isoheptadecanoyl-CoA; LPA(8:0/0:0); NAD; NADH; Octanoyl-CoA; PA(8:0/10:0); Phosphate; TG(8:0/10:0/i-17:0); Water

References:
PMID 18238778, PMID 21873652, PMID 16214399, PMID 8944226, PMID 24549054, PMID 7772607, PMID 14702039, PMID 17974005